CARNITINE SHUTTLE in an organism or community that the file does not name
Subsystem of model (LewisLabUCSD/iCHO3K), a genome-scale metabolic model of an organism or community that the file does not name. It holds 3 reactions and 2 genes.

1. carnitine O-acetyltransferase, EC 2.3.1.7
   Acetyl-CoA + L-Carnitine <=> Coenzyme A + O-acetylcarnitine  (cytosol)
   Genes: 100762198

2. C8:0 acylcarnitine transport to mitochondria
   octanoyl carnitine [cytosol] => octanoyl carnitine [mitochondrion]
   Genes: 100765000

3. Malonyl carnitine transport into mitochondria
   Malonyl-Carnitin [cytosol] => Malonyl-Carnitin [mitochondrion]
   Genes: 100765000